One subsystem of 1950516.0 (lanl/friendlyNets), a genome-scale metabolic model of Bacteroidales bacterium UBA3764: 4 reactions and 5 genes.
The model file names no subsystems; reactions are grouped by the subsystem or pathway that their identifiers have in BiGG, VMH, KEGG or MetaCyc, so a group may be only a fragment of its pathway.

- D-fructose-6-phosphate + ATP => D-fructose-1,6-bisphosphate + ADP + H+ in the cytosol. ATP:D-fructose-6-phosphate 1-phosphotransferase (EC 2.7.1.11), encoded by MDA3823722.1 or MDA3821417.1 or MDA3822058.1.
- D-fructose-1,6-bisphosphate <=> Glycerone-phosphate + Glyceraldehyde3-phosphate in the cytosol. D-fructose-1,6-bisphosphate D-glyceraldehyde-3-phosphate-lyase (glycerone-phosphate-forming) (EC 4.1.2.13), encoded by MDA3823259.1.
- Phosphoenolpyruvate + Sulfite => (2R)-Phosphosulfolactate in the cytosol. (2R)-O-phospho-3-sulfolactate sulfo-lyase (EC 4.4.1.19), encoded by MDA3821721.1.
- Formaldehyde + GSH <=> S-(Hydroxymethyl)glutathione in the cytosol. S-(hydroxymethyl)glutathione synthase (EC 4.4.1.22), no gene assigned.

Genes: MDA3823722.1, MDA3821417.1, MDA3822058.1, MDA3823259.1, MDA3821721.1

Subsystem: Methane metabolism